JB_bin_5_pep (JianfengLiu1/Biohydrogen_GEMs_iMeta): Histidine metabolism
Organism: an organism or community that the file does not name
9 reactions and 8 genes.
The model file names no subsystems; reactions are grouped by the subsystem or pathway that their identifiers have in BiGG, VMH, KEGG or MetaCyc, so a group may be only a fragment of its pathway.

- ATP + Alpha-D-Ribose 5-phosphate ⇌ AMP + H+ + 5-Phospho-alpha-D-ribose 1-diphosphate in the cytosol. Phosphoribosylpyrophosphate synthetase (EC 2.7.6.1), encoded by JB_bin_5_GM001066.
- ATP + 5-Phospho-alpha-D-ribose 1-diphosphate → Diphosphate + 1-(5-Phosphoribosyl)-ATP in the cytosol. ATP phosphoribosyltransferase (EC 2.4.2.17), encoded by JB_bin_5_GM001063.
- H2O + 1-(5-Phosphoribosyl)-ATP → H+ + Diphosphate + 1-(5-Phosphoribosyl)-AMP in the cytosol. Phosphoribosyl-ATP pyrophosphatase (EC 3.6.1.31), encoded by JB_bin_5_GM000194.
- H2O + 1-(5-Phosphoribosyl)-AMP → 1-(5-Phosphoribosyl)-5-[(5-phosphoribosylamino)methylideneamino]imidazole-4-carboxamide in the cytosol. Phosphoribosyl-AMP cyclohydrolase (EC 3.5.4.19), encoded by JB_bin_5_GM000194.
- 1-(5-Phosphoribosyl)-5-[(5-phosphoribosylamino)methylideneamino]imidazole-4-carboxamide ⇌ 5-[(5-phospho-1-deoxyribulos-1-ylamino)methylideneamino]-1-(5-phosphoribosyl)imidazole-4-carboxamide in the cytosol. 1-(5-phosphoribosyl)-5-[(5-phosphoribosylamino)methylideneamino)imidazole-4-carboxamide isomerase (EC 5.3.1.16), encoded by JB_bin_5_GM000196.
- L-Glutamine + 5-[(5-phospho-1-deoxyribulos-1-ylamino)methylideneamino]-1-(5-phosphoribosyl)imidazole-4-carboxamide → 5-Amino-1-(5-Phospho-D-ribosyl)imidazole-4-carboxamide + D-erythro-1-(Imidazol-4-yl)glycerol 3-phosphate + L-Glutamate + H+ in the cytosol. Imidazole-glycerol-3-phosphate synthase (EC 2.4.2.-, 4.1.3.-), encoded by JB_bin_5_GM000195 or JB_bin_5_GM000197.
- L-Glutamate + 3-(Imidazol-4-yl)-2-oxopropyl phosphate → 2-Oxoglutarate + L-Histidinol phosphate in the cytosol. Histidinol-phosphate transaminase (EC 2.6.1.9), encoded by JB_bin_5_GM000020.
- H2O + L-Histidinol phosphate → L-Histidinol + Phosphate in the cytosol. Histidinol-phosphatase (EC 3.1.3.15), no gene assigned.
- H2O + L-Histidinol + 2 Nicotinamide adenine dinucleotide → 3 H+ + L-Histidine + 2 Nicotinamide adenine dinucleotide - reduced in the cytosol. Histidinol dehydrogenase (EC 1.1.1.23), encoded by JB_bin_5_GM001064.

Genes: JB_bin_5_GM001063, JB_bin_5_GM001064, JB_bin_5_GM000020, JB_bin_5_GM000195, JB_bin_5_GM000197, JB_bin_5_GM000194, JB_bin_5_GM000196, JB_bin_5_GM001066